L_lactis_310 (DriesClose/Validation-PaRMMoSaHN): pyrimidine ribonucleosides degradation
Organism: an organism or community that the file does not name
5 reactions and 1 gene.

reaction | equation | compartment | EC | gene rule | PMID
Cytidine aminohydrolase | H2O + H+ + Cytidine → NH3 + Uridine | cytosol | 3.5.4.5, 3.5.4.14 | - | -
Uridine:phosphate alpha-D-ribosyltransferase | Phosphate + Uridine ⇌ Uracil + Ribose 1-phosphate | cytosol | 2.4.2.2, 2.4.2.3 | MAHDIM_07850 | -
5-fluorouridine:phosphate alpha-D-ribosyltransferase | Ribose 1-phosphate + 5-FU ⇌ Phosphate + 5-Fluorouridine | cytosol | 2.4.2.2, 2.4.2.3 | MAHDIM_07850 | -
Deoxycytidine aminohydrolase | H2O + H+ + Deoxycytidine → NH3 + Deoxyuridine | cytosol | 3.5.4.5, 3.5.4.14 | - | -
5'-deoxy-5-fluorocytidine aminohydrolase | H2O + H+ + 5'-Deoxy-5-fluorocytidine → NH3 + Doxifluridine | cytosol | 3.5.4.5, 3.5.4.14 | - | -